Inositol phosphate metabolism in Leptospira interrogans serovar Copenhageni
Subsystem of 44275.5 (emmamglass/PATHGENN), a genome-scale metabolic model of Leptospira interrogans serovar Copenhageni. It holds 6 reactions and 8 genes.
The model file names no subsystems; reactions are grouped by the subsystem or pathway that their identifiers have in BiGG, VMH, KEGG or MetaCyc, so a group may be only a fragment of its pathway.
Gene identifiers with a prefix, such as lgn:ABM34_10260, appear to be sequence matches in KEGG and can belong to other species.

1. D-Chiro-Inositol:Nad+ Oxidoreductase (rxn16798_c), EC 1.1.1.18, 1.1.1.369
   (+)-chiro-inositol + NAD ⇌ (2R,3R,4S,5S,6R)-2,3,4,5,6-pentahydroxycyclohexanone + NADH + H+  (cytosol)
   Genes: lgn:ABM34_10260

2. Myo-Inositol-Hexaphosphate 3-Phosphohydrolase (rxn28543_c), EC 3.1.3.62, 3.1.3.8
   Phytate + H2O ⇌ Inositol 1,2,4,5,6-pentakisphosphate + Phosphate  (cytosol)
   Genes: arth:C3B78_09960

3. 1D-myo-Inositol 1-phosphate phosphohydrolase (rxn30897_c), EC 3.1.3.25
   Inositol 1-phosphate + H2O → Phosphate + L-Inositol  (cytosol)
   Genes: lil:LA_0229 or lic:LIC_11626 or lie:LIF_A1313 or lil:LA_0033

4. 1D-myo-Inositol 4-phosphate phosphohydrolase (rxn28169_c), EC 3.1.3.25
   Inositol 4-phosphate + H2O → Phosphate + L-Inositol  (cytosol)
   Genes: lil:LA_0229 or lic:LIC_11626 or lie:LIF_A1313 or lil:LA_0033

5. Scyllo-Inositol:Nad+ Oxidoreductase (rxn16800_c), EC 1.1.1.-, 1.1.1.370
   scyllo-Inositol + NAD ⇌ NADH + H+ + 2-Inosose  (cytosol)
   Genes: thf:MA03_04635

6. scyllo-inositol:NADP+ oxidoreductase (rxn16801_c), EC 1.1.1.-, 1.1.1.371
   NADP + scyllo-Inositol ⇌ NADPH + H+ + 2-Inosose  (cytosol)
   Genes: pel:SAR11G3_00092

Genes: lgn:ABM34_10260, arth:C3B78_09960, lil:LA_0229, lic:LIC_11626, lie:LIF_A1313, lil:LA_0033, thf:MA03_04635, pel:SAR11G3_00092